Biosynthesis of secondary metabolites - Cohnella candida (part 1 of 2)
KEGG pathway coh01110
Organism: Cohnella candida (Prokaryotes > Bacteria > Bacilli > Cohnella)
The steps and any description are KEGG's general ones. This genome's genes are matched to them by orthology.
Class: Pathway map

[Valine/isoleucine biosynthesis, pyruvate => valine / 2-oxobutanoate => isoleucine (module M00019, complete in this genome)]
1. Pyruvate <=> (S)-2-Acetolactate. (S)-2-Acetolactate + CO2 <=> 2 Pyruvate (R00226, EC 2.2.1.6). Catalysed by acetolactate synthase I/II/III large subunit: ilvB (EAV92_14220), ilvB (EAV92_16960); acetolactate synthase I/III small subunit: ilvN (EAV92_14215), ilvN (EAV92_16965).
2. (S)-2-Acetolactate <=> 3-Hydroxy-3-methyl-2-oxobutanoic acid (R05071, EC 1.1.1.86). Catalysed by ketol-acid reductoisomerase: ilvC (EAV92_14210).
3. 3-Hydroxy-3-methyl-2-oxobutanoic acid <=> (R)-2,3-Dihydroxy-3-methylbutanoate. (R)-2,3-Dihydroxy-3-methylbutanoate + NADP+ <=> 3-Hydroxy-3-methyl-2-oxobutanoic acid + NADPH + H+ (R04440, EC 1.1.1.86). Catalysed by ketol-acid reductoisomerase: ilvC.
* Alternative to steps 2-3: (S)-2-Acetolactate => (R)-2,3-Dihydroxy-3-methylbutanoate. (R)-2,3-Dihydroxy-3-methylbutanoate + NADP+ <=> (S)-2-Acetolactate + NADPH + H+ (R04439, EC 1.1.1.86). Catalysed by ketol-acid reductoisomerase: ilvC.
4. (R)-2,3-Dihydroxy-3-methylbutanoate <=> 3-Methyl-2-oxobutanoic acid. (R)-2,3-Dihydroxy-3-methylbutanoate <=> 3-Methyl-2-oxobutanoic acid + H2O (R04441, EC 4.2.1.9). Catalysed by dihydroxy-acid dehydratase: ilvD (EAV92_03300).
5. 3-Methyl-2-oxobutanoic acid <=> L-Valine. L-Valine + 2-Oxoglutarate <=> 3-Methyl-2-oxobutanoic acid + L-Glutamate (R01214, EC 2.6.1.42). Catalysed by branched-chain amino acid aminotransferase: ilvE (EAV92_11815).
6. New starting compound: 2-Oxobutanoate <=> (S)-2-Aceto-2-hydroxybutanoate. Pyruvate + 2-Oxobutanoate <=> (S)-2-Aceto-2-hydroxybutanoate + CO2 (R08648, EC 2.2.1.6). Catalysed by acetolactate synthase I/II/III large subunit: ilvB; acetolactate synthase I/III small subunit: ilvN.
7. (S)-2-Aceto-2-hydroxybutanoate <=> (R)-3-Hydroxy-3-methyl-2-oxopentanoate (R05069, EC 1.1.1.86). Catalysed by ketol-acid reductoisomerase: ilvC.
8. (R)-3-Hydroxy-3-methyl-2-oxopentanoate <=> (R)-2,3-Dihydroxy-3-methylpentanoate. (R)-2,3-Dihydroxy-3-methylpentanoate + NADP+ <=> (R)-3-Hydroxy-3-methyl-2-oxopentanoate + NADPH + H+ (R05068, EC 1.1.1.86). Catalysed by ketol-acid reductoisomerase: ilvC.
9. (R)-2,3-Dihydroxy-3-methylpentanoate <=> (S)-3-Methyl-2-oxopentanoic acid. (R)-2,3-Dihydroxy-3-methylpentanoate <=> (S)-3-Methyl-2-oxopentanoic acid + H2O (R05070, EC 4.2.1.9). Catalysed by dihydroxy-acid dehydratase: ilvD.
10. (S)-3-Methyl-2-oxopentanoic acid <=> L-Isoleucine. L-Isoleucine + 2-Oxoglutarate <=> (S)-3-Methyl-2-oxopentanoic acid + L-Glutamate (R02199, EC 2.6.1.42). Catalysed by branched-chain amino acid aminotransferase: ilvE.

[Histidine biosynthesis, PRPP => histidine (module M00026, complete in this genome)]
1. 5-Phospho-alpha-D-ribose 1-diphosphate <=> 1-(5-Phospho-D-ribosyl)-ATP. 1-(5-Phospho-D-ribosyl)-ATP + Diphosphate <=> ATP + 5-Phospho-alpha-D-ribose 1-diphosphate (R01071, EC 2.4.2.17). Catalysed by ATP phosphoribosyltransferase: EAV92_20525; ATP phosphoribosyltransferase regulatory subunit: EAV92_20520.
2. 1-(5-Phospho-D-ribosyl)-ATP <=> Phosphoribosyl-AMP. 1-(5-Phospho-D-ribosyl)-ATP + H2O <=> Phosphoribosyl-AMP + Diphosphate (R04035, EC 3.6.1.31). Catalysed by phosphoribosyl-AMP cyclohydrolase / phosphoribosyl-ATP pyrophosphohydrolase: EAV92_20555.
3. Phosphoribosyl-AMP <=> 5-(5-Phospho-D-ribosylaminoformimino)-1-(5-phosphoribosyl)-imidazole-4-carboxamide. Phosphoribosyl-AMP + H2O <=> 5-(5-Phospho-D-ribosylaminoformimino)-1-(5-phosphoribosyl)-imidazole-4-carboxamide (R04037, EC 3.5.4.19). Catalysed by phosphoribosyl-AMP cyclohydrolase / phosphoribosyl-ATP pyrophosphohydrolase: EAV92_20555.
4. 5-(5-Phospho-D-ribosylaminoformimino)-1-(5-phosphoribosyl)-imidazole-4-carboxamide <=> N-(5'-Phospho-D-1'-ribulosylformimino)-5-amino-1-(5''-phospho-D-ribosyl)-4-imidazolecarboxamide (R04640, EC 5.3.1.16). Catalysed by phosphoribosylformimino-5-aminoimidazole carboxamide ribotide isomerase: hisA (EAV92_20545).
5. N-(5'-Phospho-D-1'-ribulosylformimino)-5-amino-1-(5''-phospho-D-ribosyl)-4-imidazolecarboxamide <=> D-erythro-1-(Imidazol-4-yl)glycerol 3-phosphate. N-(5'-Phospho-D-1'-ribulosylformimino)-5-amino-1-(5''-phospho-D-ribosyl)-4-imidazolecarboxamide + L-Glutamine <=> D-erythro-1-(Imidazol-4-yl)glycerol 3-phosphate + 1-(5'-Phosphoribosyl)-5-amino-4-imidazolecarboxamide + L-Glutamate (R04558, EC 4.3.2.10). Catalysed by imidazole glycerol-phosphate synthase subunit HisF: hisF (EAV92_20550); imidazole glycerol-phosphate synthase subunit HisH: hisH (EAV92_20540).
6. D-erythro-1-(Imidazol-4-yl)glycerol 3-phosphate <=> 3-(Imidazol-4-yl)-2-oxopropyl phosphate. D-erythro-1-(Imidazol-4-yl)glycerol 3-phosphate <=> 3-(Imidazol-4-yl)-2-oxopropyl phosphate + H2O (R03457, EC 4.2.1.19). Catalysed by imidazoleglycerol-phosphate dehydratase: hisB (EAV92_20535).
7. 3-(Imidazol-4-yl)-2-oxopropyl phosphate <=> L-Histidinol phosphate. L-Histidinol phosphate + 2-Oxoglutarate <=> 3-(Imidazol-4-yl)-2-oxopropyl phosphate + L-Glutamate (R03243, EC 2.6.1.9). Catalysed by histidinol-phosphate aminotransferase: EAV92_08100, EAV92_09100.
8. L-Histidinol phosphate <=> L-Histidinol. L-Histidinol phosphate + H2O <=> L-Histidinol + Orthophosphate (R03013, EC 3.1.3.15). Catalysed by histidinol-phosphatase (PHP family): EAV92_01730, EAV92_20215, hisJ (EAV92_20560).
9. L-Histidinol <=> L-Histidinal. L-Histidinol + NAD+ <=> L-Histidinal + NADH + H+ (R03012, EC 1.1.1.23). Catalysed by histidinol dehydrogenase: hisD (EAV92_20530).
10. L-Histidinal <=> L-Histidine. L-Histidinal + H2O + NAD+ <=> L-Histidine + NADH + H+ (R01163, EC 1.1.1.23). Catalysed by histidinol dehydrogenase: hisD.

[C5 isoprenoid biosynthesis, non-mevalonate pathway (module M00096, complete in this genome)]
1. D-Glyceraldehyde 3-phosphate + Pyruvate <=> 1-Deoxy-D-xylulose 5-phosphate. Pyruvate + D-Glyceraldehyde 3-phosphate <=> 1-Deoxy-D-xylulose 5-phosphate + CO2 (R05636, EC 2.2.1.7). Catalysed by 1-deoxy-D-xylulose-5-phosphate synthase: dxs (EAV92_09745).
2. 1-Deoxy-D-xylulose 5-phosphate <=> 2-C-Methyl-D-erythritol 4-phosphate. 2-C-Methyl-D-erythritol 4-phosphate + NADP+ <=> 1-Deoxy-D-xylulose 5-phosphate + NADPH + H+ (R05688, EC 1.1.1.267). Catalysed by 1-deoxy-D-xylulose-5-phosphate reductoisomerase: EAV92_05190.
3. 2-C-Methyl-D-erythritol 4-phosphate <=> 4-(Cytidine 5'-diphospho)-2-C-methyl-D-erythritol. 2-C-Methyl-D-erythritol 4-phosphate + CTP <=> 4-(Cytidine 5'-diphospho)-2-C-methyl-D-erythritol + Diphosphate (R05633, EC 2.7.7.60). Catalysed by 2-C-methyl-D-erythritol 4-phosphate cytidylyltransferase: ispD (EAV92_16775).
4. 4-(Cytidine 5'-diphospho)-2-C-methyl-D-erythritol <=> 2-Phospho-4-(cytidine 5'-diphospho)-2-C-methyl-D-erythritol. 4-(Cytidine 5'-diphospho)-2-C-methyl-D-erythritol + ATP <=> 2-Phospho-4-(cytidine 5'-diphospho)-2-C-methyl-D-erythritol + ADP (R05634, EC 2.7.1.148). Catalysed by 4-diphosphocytidyl-2-C-methyl-D-erythritol kinase: EAV92_19730.
5. 2-Phospho-4-(cytidine 5'-diphospho)-2-C-methyl-D-erythritol <=> 2-C-Methyl-D-erythritol 2,4-cyclodiphosphate. 2-Phospho-4-(cytidine 5'-diphospho)-2-C-methyl-D-erythritol <=> 2-C-Methyl-D-erythritol 2,4-cyclodiphosphate + CMP (R05637, EC 4.6.1.12). Catalysed by 2-C-methyl-D-erythritol 2,4-cyclodiphosphate synthase: EAV92_16770.
6. 2-C-Methyl-D-erythritol 2,4-cyclodiphosphate <=> 1-Hydroxy-2-methyl-2-butenyl 4-diphosphate. 2-C-Methyl-D-erythritol 2,4-cyclodiphosphate + 2 Reduced ferredoxin <=> 1-Hydroxy-2-methyl-2-butenyl 4-diphosphate + H2O + 2 Oxidized ferredoxin (R08689, EC 1.17.7.1). Catalysed by (E)-4-hydroxy-3-methylbut-2-enyl-diphosphate synthase: EAV92_12035. Alternatively: 1-Hydroxy-2-methyl-2-butenyl 4-diphosphate + H2O + Oxidized flavodoxin <=> 2-C-Methyl-D-erythritol 2,4-cyclodiphosphate + Reduced flavodoxin (R10859, EC 1.17.7.3). Catalysed by (E)-4-hydroxy-3-methylbut-2-enyl-diphosphate synthase: EAV92_12035.
7. 1-Hydroxy-2-methyl-2-butenyl 4-diphosphate <=> Isopentenyl diphosphate. 1-Hydroxy-2-methyl-2-butenyl 4-diphosphate + 2 Reduced ferredoxin + 2 H+ <=> Isopentenyl diphosphate + 2 Oxidized ferredoxin + H2O (R05884, EC 1.17.7.4). Catalysed by 4-hydroxy-3-methylbut-2-en-1-yl diphosphate reductase: EAV92_13835.
8. Isopentenyl diphosphate <=> Dimethylallyl diphosphate (R01123, EC 5.3.3.2). Catalysed by isopentenyl-diphosphate Delta-isomerase: EAV92_12140.

[Lysine biosynthesis, DAP aminotransferase pathway, aspartate => lysine (module M00527, complete in this genome)]
1. L-Aspartate <=> 4-Phospho-L-aspartate. ATP + L-Aspartate <=> ADP + 4-Phospho-L-aspartate (R00480, EC 2.7.2.4). Catalysed by aspartate kinase: dapG (EAV92_05300), EAV92_09860.
2. 4-Phospho-L-aspartate <=> L-Aspartate 4-semialdehyde. L-Aspartate 4-semialdehyde + Orthophosphate + NADP+ <=> 4-Phospho-L-aspartate + NADPH + H+ (R02291, EC 1.2.1.11). Catalysed by aspartate-semialdehyde dehydrogenase: EAV92_05295.
3. L-Aspartate 4-semialdehyde <=> (2S,4S)-4-Hydroxy-2,3,4,5-tetrahydrodipicolinate. L-Aspartate 4-semialdehyde + Pyruvate <=> (2S,4S)-4-Hydroxy-2,3,4,5-tetrahydrodipicolinate + H2O (R10147, EC 4.3.3.7). Catalysed by 4-hydroxy-tetrahydrodipicolinate synthase: dapA (EAV92_05305), dapA (EAV92_10760), dapA (EAV92_22740).
4. (2S,4S)-4-Hydroxy-2,3,4,5-tetrahydrodipicolinate <=> 2,3,4,5-Tetrahydrodipicolinate. 2,3,4,5-Tetrahydrodipicolinate + NAD+ + H2O <=> (2S,4S)-4-Hydroxy-2,3,4,5-tetrahydrodipicolinate + NADH + H+ (R04198, EC 1.17.1.8). Catalysed by 4-hydroxy-tetrahydrodipicolinate reductase: EAV92_09020. Alternatively: 2,3,4,5-Tetrahydrodipicolinate + NADP+ + H2O <=> (2S,4S)-4-Hydroxy-2,3,4,5-tetrahydrodipicolinate + NADPH + H+ (R04199, EC 1.17.1.8). Catalysed by 4-hydroxy-tetrahydrodipicolinate reductase: EAV92_09020.
5. 2,3,4,5-Tetrahydrodipicolinate <=> LL-2,6-Diaminoheptanedioate. LL-2,6-Diaminoheptanedioate + 2-Oxoglutarate <=> 2,3,4,5-Tetrahydrodipicolinate + L-Glutamate + H2O (R07613, EC 2.6.1.83). Catalysed by LL-diaminopimelate aminotransferase: EAV92_04090, EAV92_13965.
6. LL-2,6-Diaminoheptanedioate <=> meso-2,6-Diaminoheptanedioate (R02735, EC 5.1.1.7). Catalysed by diaminopimelate epimerase: EAV92_04535.
7. meso-2,6-Diaminoheptanedioate <=> L-Lysine. meso-2,6-Diaminoheptanedioate <=> L-Lysine + CO2 (R00451, EC 4.1.1.20). Catalysed by diaminopimelate decarboxylase: lysA (EAV92_09480).

[Riboflavin biosynthesis, plants and bacteria, GTP => riboflavin/FMN/FAD (module M00125, complete in this genome)]
1. GTP <=> 2,5-Diamino-6-(5-phospho-D-ribosylamino)pyrimidin-4(3H)-one. GTP + 4 H2O <=> Formate + 2,5-Diamino-6-(5-phospho-D-ribosylamino)pyrimidin-4(3H)-one + 2 Orthophosphate (R00425, EC 3.5.4.25). Catalysed by 3,4-dihydroxy 2-butanone 4-phosphate synthase / GTP cyclohydrolase II: EAV92_09460.
2. 2,5-Diamino-6-(5-phospho-D-ribosylamino)pyrimidin-4(3H)-one <=> 5-Amino-6-(5'-phosphoribosylamino)uracil. 2,5-Diamino-6-(5-phospho-D-ribosylamino)pyrimidin-4(3H)-one + H2O <=> 5-Amino-6-(5'-phosphoribosylamino)uracil + Ammonia (R03459, EC 3.5.4.26). Catalysed by diaminohydroxyphosphoribosylaminopyrimidine deaminase / 5-amino-6-(5-phosphoribosylamino)uracil reductase: ribD (EAV92_09470).
3. 5-Amino-6-(5'-phosphoribosylamino)uracil <=> 5-Amino-6-(5'-phospho-D-ribitylamino)uracil. 5-Amino-6-(5'-phospho-D-ribitylamino)uracil + NADP+ <=> 5-Amino-6-(5'-phosphoribosylamino)uracil + NADPH + H+ (R03458, EC 1.1.1.193). Catalysed by diaminohydroxyphosphoribosylaminopyrimidine deaminase / 5-amino-6-(5-phosphoribosylamino)uracil reductase: ribD.
4. 5-Amino-6-(5'-phospho-D-ribitylamino)uracil <=> 5-Amino-6-(1-D-ribitylamino)uracil. Reaction R07280. No gene is listed for this step.
5. New starting compound: D-Ribulose 5-phosphate <=> L-3,4-Dihydroxybutan-2-one 4-phosphate. D-Ribulose 5-phosphate <=> L-3,4-Dihydroxybutan-2-one 4-phosphate + Formate (R07281, EC 4.1.99.12). Catalysed by 3,4-dihydroxy 2-butanone 4-phosphate synthase / GTP cyclohydrolase II: EAV92_09460.
6. 5-Amino-6-(1-D-ribitylamino)uracil + L-3,4-Dihydroxybutan-2-one 4-phosphate <=> 6,7-Dimethyl-8-(D-ribityl)lumazine. 5-Amino-6-(1-D-ribitylamino)uracil + L-3,4-Dihydroxybutan-2-one 4-phosphate <=> 6,7-Dimethyl-8-(D-ribityl)lumazine + 2 H2O + Orthophosphate (R04457, EC 2.5.1.78). Catalysed by 6,7-dimethyl-8-ribityllumazine synthase: EAV92_09455.
7. 6,7-Dimethyl-8-(D-ribityl)lumazine <=> Riboflavin. 2 6,7-Dimethyl-8-(D-ribityl)lumazine <=> Riboflavin + 5-Amino-6-(1-D-ribitylamino)uracil (R00066, EC 2.5.1.9). Catalysed by riboflavin synthase: ribE (EAV92_09465).
8. Riboflavin <=> FMN. ATP + Riboflavin <=> ADP + FMN (R00549, EC 2.7.1.26). Catalysed by riboflavin kinase / FMN adenylyltransferase: EAV92_05255.
9. FMN <=> FAD. ATP + FMN <=> Diphosphate + FAD (R00161, EC 2.7.7.2). Catalysed by riboflavin kinase / FMN adenylyltransferase: EAV92_05255.

[Shikimate pathway, phosphoenolpyruvate + erythrose-4P => chorismate (module M00022, complete in this genome)]
1. Phosphoenolpyruvate + D-Erythrose 4-phosphate <=> 2-Dehydro-3-deoxy-D-arabino-heptonate 7-phosphate. Phosphoenolpyruvate + D-Erythrose 4-phosphate + H2O <=> 2-Dehydro-3-deoxy-D-arabino-heptonate 7-phosphate + Orthophosphate (R01826, EC 2.5.1.54). Catalysed by 3-deoxy-7-phosphoheptulonate synthase: aroF (EAV92_13825).
2. 2-Dehydro-3-deoxy-D-arabino-heptonate 7-phosphate <=> 3-Dehydroquinate. 2-Dehydro-3-deoxy-D-arabino-heptonate 7-phosphate <=> 3-Dehydroquinate + Orthophosphate (R03083, EC 4.2.3.4). Catalysed by 3-dehydroquinate synthase: aroB (EAV92_09140).
3. 3-Dehydroquinate <=> 3-Dehydroshikimate. 3-Dehydroquinate <=> 3-Dehydroshikimate + H2O (R03084, EC 4.2.1.10). Catalysed by 3-dehydroquinate dehydratase II: aroQ (EAV92_09875).
4. 3-Dehydroshikimate <=> Shikimate. Shikimate + NADP+ <=> 3-Dehydroshikimate + NADPH + H+ (R02413, EC 1.1.1.25). Catalysed by shikimate dehydrogenase: aroE (EAV92_03390).
5. Shikimate <=> Shikimate 3-phosphate. ATP + Shikimate <=> ADP + Shikimate 3-phosphate (R02412, EC 2.7.1.71). Catalysed by shikimate kinase: EAV92_14525.
6. Shikimate 3-phosphate <=> 5-O-(1-Carboxyvinyl)-3-phosphoshikimate. Phosphoenolpyruvate + Shikimate 3-phosphate <=> Orthophosphate + 5-O-(1-Carboxyvinyl)-3-phosphoshikimate (R03460, EC 2.5.1.19). Catalysed by 3-phosphoshikimate 1-carboxyvinyltransferase: aroA (EAV92_04310).
7. 5-O-(1-Carboxyvinyl)-3-phosphoshikimate <=> Chorismate. 5-O-(1-Carboxyvinyl)-3-phosphoshikimate <=> Chorismate + Orthophosphate (R01714, EC 4.2.3.5). Catalysed by chorismate synthase: EAV92_09145.

[Threonine biosynthesis, aspartate => homoserine => threonine (module M00018, complete in this genome)]
1. L-Aspartate <=> 4-Phospho-L-aspartate. Reaction R00480 (dapG, EAV92_09860), as in step 1 of module M00527.
2. 4-Phospho-L-aspartate <=> L-Aspartate 4-semialdehyde. Reaction R02291 (EAV92_05295), as in step 2 of module M00527.
3. L-Aspartate 4-semialdehyde <=> L-Homoserine. L-Homoserine + NAD+ <=> L-Aspartate 4-semialdehyde + NADH + H+ (R01773, EC 1.1.1.3). Catalysed by homoserine dehydrogenase: EAV92_11830. Alternatively: L-Homoserine + NADP+ <=> L-Aspartate 4-semialdehyde + NADPH + H+ (R01775, EC 1.1.1.3). Catalysed by homoserine dehydrogenase: EAV92_11830.
4. L-Homoserine <=> O-Phospho-L-homoserine. ATP + L-Homoserine <=> ADP + O-Phospho-L-homoserine (R01771, EC 2.7.1.39). Catalysed by homoserine kinase: EAV92_11825.
5. O-Phospho-L-homoserine <=> L-Threonine. O-Phospho-L-homoserine + H2O <=> L-Threonine + Orthophosphate (R01466, EC 4.2.3.1). Catalysed by threonine synthase: EAV92_10750.

[Pantothenate biosynthesis, valine/L-aspartate => pantothenate (module M00119, complete in this genome)]
1. L-Valine <=> 3-Methyl-2-oxobutanoic acid. Reaction R01214 (ilvE), as in step 5 of module M00019.
2. 3-Methyl-2-oxobutanoic acid <=> 2-Dehydropantoate. 5,10-Methylenetetrahydrofolate + 3-Methyl-2-oxobutanoic acid + H2O <=> Tetrahydrofolate + 2-Dehydropantoate (R01226, EC 2.1.2.11). Catalysed by 3-methyl-2-oxobutanoate hydroxymethyltransferase: panB (EAV92_08990).
3. 2-Dehydropantoate <=> (R)-Pantoate. (R)-Pantoate + NADP+ <=> 2-Dehydropantoate + NADPH + H+ (R02472, EC 1.1.1.169). Catalysed by 2-dehydropantoate 2-reductase: EAV92_03910, EAV92_17900.
4. New starting compound: L-Aspartate <=> beta-Alanine. L-Aspartate <=> beta-Alanine + CO2 (R00489, EC 4.1.1.11). Catalysed by aspartate 1-decarboxylase: EAV92_08980.
5. (R)-Pantoate + beta-Alanine <=> Pantothenate. ATP + (R)-Pantoate + beta-Alanine <=> AMP + Diphosphate + Pantothenate (R02473, EC 6.3.2.1). Catalysed by pantoate--beta-alanine ligase: EAV92_08985.

[Leucine biosynthesis, 2-oxoisovalerate => 2-oxoisocaproate (module M00432, complete in this genome)]
1. 3-Methyl-2-oxobutanoic acid + Acetyl-CoA <=> alpha-Isopropylmalate. alpha-Isopropylmalate + CoA <=> Acetyl-CoA + 3-Methyl-2-oxobutanoic acid + H2O (R01213, EC 2.3.3.13). Catalysed by 2-isopropylmalate synthase: EAV92_11460, EAV92_14205, EAV92_15100.
2. alpha-Isopropylmalate <=> (2R,3S)-3-Isopropylmalate. alpha-Isopropylmalate <=> 2-Isopropylmaleate + H2O (R03968, EC 4.2.1.33). Catalysed by 3-isopropylmalate/(R)-2-methylmalate dehydratase large subunit: leuC (EAV92_08810); 3-isopropylmalate/(R)-2-methylmalate dehydratase small subunit: leuD (EAV92_08805). Then: (2R,3S)-3-Isopropylmalate <=> 2-Isopropylmaleate + H2O (R04001, EC 4.2.1.33). Catalysed by 3-isopropylmalate/(R)-2-methylmalate dehydratase large subunit: leuC; 3-isopropylmalate/(R)-2-methylmalate dehydratase small subunit: leuD.
3. (2R,3S)-3-Isopropylmalate => 4-Methyl-2-oxopentanoate. (2R,3S)-3-Isopropylmalate + NAD+ <=> (2S)-2-Isopropyl-3-oxosuccinate + NADH + H+ (R04426, EC 1.1.1.85). Catalysed by 3-isopropylmalate dehydrogenase: leuB (EAV92_14185). Then: 4-Methyl-2-oxopentanoate + CO2 <=> (2S)-2-Isopropyl-3-oxosuccinate (R01652). Non-enzymatic.

[dTDP-L-Rha biosynthesis, Glc-1P => dTDP-L-Rha (module M00793, complete in this genome)]
1. D-Glucose 1-phosphate <=> dTDP-glucose. dTTP + D-Glucose 1-phosphate <=> Diphosphate + dTDP-glucose (R02328, EC 2.7.7.24). Catalysed by glucose-1-phosphate thymidylyltransferase: EAV92_01825, EAV92_17260.
2. dTDP-glucose <=> dTDP-4-oxo-6-deoxy-D-glucose. dTDP-glucose <=> dTDP-4-oxo-6-deoxy-D-glucose + H2O (R06513, EC 4.2.1.46). Catalysed by dTDP-glucose 4,6-dehydratase: rfbB (EAV92_17250).
3. dTDP-4-oxo-6-deoxy-D-glucose <=> dTDP-4-dehydro-beta-L-rhamnose (R06514, EC 5.1.3.13). Catalysed by dTDP-4-dehydrorhamnose 3,5-epimerase: rfbC (EAV92_17255).
4. dTDP-4-dehydro-beta-L-rhamnose <=> dTDP-L-rhamnose. dTDP-L-rhamnose + NADP+ <=> dTDP-4-dehydro-beta-L-rhamnose + NADPH + H+ (R02777, EC 1.1.1.133). Catalysed by dTDP-4-dehydrorhamnose reductase: rfbD (EAV92_17245).

[C10-C20 isoprenoid biosynthesis, bacteria (module M00364, complete in this genome)]
1. Dimethylallyl diphosphate + Isopentenyl diphosphate <=> Geranyl diphosphate. Dimethylallyl diphosphate + Isopentenyl diphosphate <=> Diphosphate + Geranyl diphosphate (R01658, EC 2.5.1.1). Catalysed by geranylgeranyl diphosphate synthase, type II: EAV92_09750.
2. Geranyl diphosphate + Isopentenyl diphosphate <=> trans,trans-Farnesyl diphosphate. Geranyl diphosphate + Isopentenyl diphosphate <=> Diphosphate + trans,trans-Farnesyl diphosphate (R02003, EC 2.5.1.10). Catalysed by geranylgeranyl diphosphate synthase, type II: EAV92_09750.
3. trans,trans-Farnesyl diphosphate + Isopentenyl diphosphate <=> Geranylgeranyl diphosphate. trans,trans-Farnesyl diphosphate + Isopentenyl diphosphate <=> Diphosphate + Geranylgeranyl diphosphate (R02061, EC 2.5.1.29). Catalysed by geranylgeranyl diphosphate synthase, type II: EAV92_09750.

[Cysteine biosynthesis, serine => cysteine (module M00021, complete in this genome)]
1. L-Serine <=> O-Acetyl-L-serine. L-Serine + Acetyl-CoA <=> O-Acetyl-L-serine + CoA (R00586, EC 2.3.1.30). Catalysed by serine O-acetyltransferase: cysE (EAV92_16760).
2. O-Acetyl-L-serine + Hydrogen sulfide <=> L-Cysteine. O-Acetyl-L-serine + Hydrogen sulfide <=> L-Cysteine + Acetate (R00897, EC 2.5.1.47). Catalysed by cysteine synthase: cysK (EAV92_14015), cysK (EAV92_19930).

[Heme biosynthesis, plants and bacteria, glutamate => heme (module M00121, partly present)]
1. L-Glutamate <=> L-Glutamyl-tRNA(Glu). tRNA(Glu) + L-Glutamate + ATP <=> L-Glutamyl-tRNA(Glu) + Diphosphate + AMP (R05578, EC 6.1.1.17). Catalysed by glutamyl-tRNA synthetase: EAV92_08040.
2. L-Glutamyl-tRNA(Glu) <=> (S)-4-Amino-5-oxopentanoate. L-Glutamyl-tRNA(Glu) + NADPH + H+ <=> (S)-4-Amino-5-oxopentanoate + tRNA(Glu) + NADP+ (R04109, EC 1.2.1.70). Catalysed by glutamyl-tRNA reductase: EAV92_11995.
3. (S)-4-Amino-5-oxopentanoate <=> 5-Aminolevulinate. 5-Aminolevulinate <=> (S)-4-Amino-5-oxopentanoate (R02272, EC 5.4.3.8). Catalysed by glutamate-1-semialdehyde 2,1-aminomutase: hemL (EAV92_11960), EAV92_15295, EAV92_23960.
4. 5-Aminolevulinate <=> Porphobilinogen. 2 5-Aminolevulinate <=> Porphobilinogen + 2 H2O (R00036, EC 4.2.1.24). Catalysed by porphobilinogen synthase: hemB (EAV92_11970).
5. Porphobilinogen <=> Hydroxymethylbilane. 4 Porphobilinogen + H2O <=> Hydroxymethylbilane + 4 Ammonia (R00084, EC 2.5.1.61). Catalysed by hydroxymethylbilane synthase: EAV92_11980.
6. Hydroxymethylbilane <=> Uroporphyrinogen III. Hydroxymethylbilane <=> Uroporphyrinogen III + H2O (R03165, EC 4.2.1.75). Catalysed by uroporphyrinogen III methyltransferase / synthase: cobA (EAV92_11975).
7. Uroporphyrinogen III <=> Coproporphyrinogen III. Uroporphyrinogen III <=> Coproporphyrinogen III + 4 CO2 (R03197, EC 4.1.1.37). Catalysed by uroporphyrinogen decarboxylase: hemE (EAV92_03085).
8. Coproporphyrinogen III <=> Protoporphyrinogen IX. Reaction R03220 or R06895. No gene is listed for this step.
9. Protoporphyrinogen IX <=> Protoporphyrin. Protoporphyrinogen IX + 3 Oxygen <=> Protoporphyrin + 3 Hydrogen peroxide (R03222, EC 1.3.3.4). Catalysed by protoporphyrinogen/coproporphyrinogen III oxidase: hemG (EAV92_03095).
10. Protoporphyrin <=> Heme. Protoporphyrin + Fe2+ <=> Heme + 2 H+ (R00310, EC 4.98.1.1). Catalysed by protoporphyrin/coproporphyrin ferrochelatase: EAV92_03090.

[Siroheme biosynthesis, glutamyl-tRNA => siroheme (module M00846, partly present)]
1. L-Glutamyl-tRNA(Glu) <=> (S)-4-Amino-5-oxopentanoate. Reaction R04109 (EAV92_11995), as in step 2 of module M00121.
2. (S)-4-Amino-5-oxopentanoate <=> 5-Aminolevulinate. Reaction R02272 (hemL, EAV92_15295, EAV92_23960), as in step 3 of module M00121.
3. 5-Aminolevulinate <=> Porphobilinogen. Reaction R00036 (hemB), as in step 4 of module M00121.
4. Porphobilinogen <=> Hydroxymethylbilane. Reaction R00084 (EAV92_11980), as in step 5 of module M00121.
5. Hydroxymethylbilane <=> Uroporphyrinogen III. Reaction R03165 (cobA), as in step 6 of module M00121.
6. Uroporphyrinogen III <=> Precorrin 2. 2 S-Adenosyl-L-methionine + Uroporphyrinogen III <=> 2 S-Adenosyl-L-homocysteine + Precorrin 2 (R03194, EC 2.1.1.107). Catalysed by uroporphyrinogen III methyltransferase / synthase: cobA.
7. Precorrin 2 <=> Sirohydrochlorin. Precorrin 2 + NAD+ <=> Sirohydrochlorin + NADH + H+ (R03947, EC 1.3.1.76). Catalysed by precorrin-2 dehydrogenase: EAV92_11985.
8. Sirohydrochlorin <=> Siroheme. Reaction R02864. No gene is listed for this step.

[Tryptophan biosynthesis, chorismate => tryptophan (module M00023, partly present)]
1. Chorismate <=> Anthranilate. Chorismate + Ammonia <=> Anthranilate + Pyruvate + H2O (R00985, EC 4.1.3.27). Catalysed by anthranilate synthase component I: trpE (EAV92_09130). Alternatively: Chorismate + L-Glutamine <=> Anthranilate + Pyruvate + L-Glutamate (R00986, EC 4.1.3.27). Catalysed by anthranilate synthase component I: trpE.
2. Anthranilate <=> N-(5-Phospho-D-ribosyl)anthranilate. N-(5-Phospho-D-ribosyl)anthranilate + Diphosphate <=> Anthranilate + 5-Phospho-alpha-D-ribose 1-diphosphate (R01073, EC 2.4.2.18). Catalysed by anthranilate phosphoribosyltransferase: EAV92_06650, trpD (EAV92_09125).
3. N-(5-Phospho-D-ribosyl)anthranilate <=> 1-(2-Carboxyphenylamino)-1-deoxy-D-ribulose 5-phosphate (R03509, EC 5.3.1.24). Catalysed by phosphoribosylanthranilate isomerase: EAV92_09115.
4. 1-(2-Carboxyphenylamino)-1-deoxy-D-ribulose 5-phosphate <=> Indoleglycerol phosphate. 1-(2-Carboxyphenylamino)-1-deoxy-D-ribulose 5-phosphate <=> Indoleglycerol phosphate + CO2 + H2O (R03508, EC 4.1.1.48). Catalysed by indole-3-glycerol phosphate synthase: trpC (EAV92_09120).
5. Indoleglycerol phosphate <=> L-Tryptophan. L-Serine + Indoleglycerol phosphate <=> L-Tryptophan + D-Glyceraldehyde 3-phosphate + H2O (R02722, EC 4.2.1.20). Catalysed by tryptophan synthase alpha chain: EAV92_09105; tryptophan synthase beta chain: trpB (EAV92_09110).

[Ornithine-ammonia cycle (module M00978, partly present)]
1. Ammonia <=> L-Glutamine. ATP + L-Glutamate + Ammonia <=> ADP + Orthophosphate + L-Glutamine (R00253, EC 6.3.1.2). Catalysed by glutamine synthetase: glnA (EAV92_08500), glnA (EAV92_13820).
2. L-Glutamine <=> Carbamoyl phosphate. 2 ATP + L-Glutamine + HCO3- + H2O <=> 2 ADP + Orthophosphate + L-Glutamate + Carbamoyl phosphate (R00575, EC 6.3.5.5). Catalysed by carbamoyl-phosphate synthase large subunit: EAV92_04110; carbamoyl-phosphate synthase small subunit: EAV92_04105.
3. Carbamoyl phosphate <=> L-Citrulline. Carbamoyl phosphate + L-Ornithine <=> Orthophosphate + L-Citrulline (R01398, EC 2.1.3.3). Catalysed by ornithine carbamoyltransferase: argF (EAV92_17055).
4. L-Citrulline <=> N-(L-Arginino)succinate. ATP + L-Citrulline + L-Aspartate <=> AMP + Diphosphate + N-(L-Arginino)succinate (R01954, EC 6.3.4.5). Catalysed by argininosuccinate synthase: EAV92_17050.
5. N-(L-Arginino)succinate <=> L-Arginine. N-(L-Arginino)succinate <=> Fumarate + L-Arginine (R01086, EC 4.3.2.1). Catalysed by argininosuccinate lyase: argH (EAV92_17045).
6. L-Arginine <=> CO2 + Ammonia. Reaction R13308. No gene is listed for this step.

[Glyoxylate cycle (module M00012, partly present)]
1. Acetyl-CoA + Oxaloacetate <=> Citrate. Citrate + CoA <=> Acetyl-CoA + H2O + Oxaloacetate (R00351, EC 2.3.3.5). Catalysed by 2-methylcitrate synthase: citZ (EAV92_02045).
2. Citrate <=> cis-Aconitate. Citrate <=> cis-Aconitate + H2O (R01325, EC 4.2.1.3). Catalysed by aconitate hydratase A / 2-methylisocitrate dehydratase: acnA (EAV92_23890).
3. cis-Aconitate <=> Isocitrate. Isocitrate <=> cis-Aconitate + H2O (R01900, EC 4.2.1.3). Catalysed by aconitate hydratase A / 2-methylisocitrate dehydratase: acnA.
4. Isocitrate <=> Glyoxylate. Reaction R00479. No gene is listed for this step.
5. Acetyl-CoA + Glyoxylate => (S)-Malate. Reaction R00472 or R00473 then R10612. No gene is listed for this step.
6. (S)-Malate <=> Oxaloacetate. (S)-Malate + NAD+ <=> Oxaloacetate + NADH + H+ (R00342, EC 1.1.1.37). Catalysed by malate dehydrogenase: mdh (EAV92_02055).

[Phenylalanine biosynthesis, chorismate => phenylpyruvate => phenylalanine (module M00024, partly present)]
1. Chorismate <=> Prephenate (R01715, EC 5.4.99.5). Catalysed by chorismate mutase: aroH (EAV92_09135); chorismate mutase: EAV92_11835.
2. Prephenate <=> Phenylpyruvate. Prephenate <=> Phenylpyruvate + H2O + CO2 (R01373, EC 4.2.1.51). Catalysed by prephenate dehydratase: pheA (EAV92_11820).
3. Phenylpyruvate <=> L-Phenylalanine. L-Phenylalanine + 2-Oxoglutarate <=> Phenylpyruvate + L-Glutamate (R00694, EC 2.6.1.9). Catalysed by histidinol-phosphate aminotransferase: EAV92_08100, EAV92_09100.

[Trehalose biosynthesis, D-glucose-1P => trehalose (module M00565, partly present)]
1. D-Glucose 1-phosphate <=> ADP-glucose. ATP + D-Glucose 1-phosphate <=> Diphosphate + ADP-glucose (R00948, EC 2.7.7.27). Catalysed by glucose-1-phosphate adenylyltransferase: glgD (EAV92_10065), EAV92_10070.
2. ADP-glucose <=> Amylose. ADP-glucose + Amylose <=> ADP + Amylose (R02421, EC 2.4.1.21). Catalysed by starch synthase: glgA (EAV92_10060).
3. Amylose <=> Starch (R02110, EC 2.4.1.18). Catalysed by 1,4-alpha-glucan branching enzyme: glgB (EAV92_10075).
4. Starch <=> Maltodextrin. Reaction R11261. No gene is listed for this step.
5. Maltodextrin <=> 1-alpha-D-[(1->4)-alpha-D-Glucosyl](n-1)-alpha-D-glucopyranoside. Reaction R01824. No gene is listed for this step.
6. 1-alpha-D-[(1->4)-alpha-D-Glucosyl](n-1)-alpha-D-glucopyranoside <=> alpha,alpha-Trehalose. Reaction R11256. No gene is listed for this step.

[Further reactions]
* 3-Oxo-OPC8-CoA <=> OPC6-CoA. OPC6-CoA + Acetyl-CoA <=> CoA + 3-Oxo-OPC8-CoA (R07891, EC 2.3.1.16). Catalysed by acetyl-CoA acyltransferase: EAV92_15780, EAV92_22545.
* 3-Oxo-OPC6-CoA <=> OPC4-CoA. OPC4-CoA + Acetyl-CoA <=> CoA + 3-Oxo-OPC6-CoA (R07895, EC 2.3.1.16). Catalysed by acetyl-CoA acyltransferase: EAV92_15780, EAV92_22545.
* 3-Oxo-OPC4-CoA <=> (+)-7-Isojasmonic acid CoA. (+)-7-Isojasmonic acid CoA + Acetyl-CoA <=> CoA + 3-Oxo-OPC4-CoA (R07899, EC 2.3.1.16). Catalysed by acetyl-CoA acyltransferase: EAV92_15780, EAV92_22545.
* Acetyl-CoA <=> Acetoacetyl-CoA. 2 Acetyl-CoA <=> CoA + Acetoacetyl-CoA (R00238, EC 2.3.1.16, 2.3.1.9). Catalysed by acetyl-CoA C-acetyltransferase: EAV92_11115; acetyl-CoA acyltransferase: EAV92_15780, EAV92_22545.
* trans-Anhydromevalonate 5-phosphate <=> Isopentenyl phosphate. trans-Anhydromevalonate 5-phosphate <=> Isopentenyl phosphate + CO2 (R12895, EC 4.1.1.126). Catalysed by flavin prenyltransferase: EAV92_09170.
* 1,4-Dihydroxy-2-naphthoyl-CoA <=> 1,4-Dihydroxy-2-naphthoate. 1,4-Dihydroxy-2-naphthoyl-CoA + H2O <=> 1,4-Dihydroxy-2-naphthoate + CoA (R07262, EC 3.1.2.28). Catalysed by 1,4-dihydroxy-2-naphthoyl-CoA hydrolase: EAV92_06080.
* 2-Phosphoglycolate <=> Glycolate. 2-Phosphoglycolate + H2O <=> Glycolate + Orthophosphate (R01334, EC 3.1.3.18). Catalysed by phosphoglycolate phosphatase: EAV92_12170.
* Glycolate + Oxygen <=> Glyoxylate + Hydrogen peroxide (R00475, EC 1.1.3.15). Catalysed by glycolate dehydrogenase FAD-linked subunit: EAV92_11290; glycolate dehydrogenase iron-sulfur subunit: EAV92_11285.
* Hydrogen peroxide <=> Oxygen. 2 Hydrogen peroxide <=> Oxygen + 2 H2O (R00009, EC 1.11.1.6). Catalysed by catalase: EAV92_18080.
* Glyoxylate + L-Glutamate <=> 2-Oxoglutarate + Glycine. Glycine + 2-Oxoglutarate <=> Glyoxylate + L-Glutamate (R00372, EC 2.6.1.-). Catalysed by 2-aminoadipate transaminase: EAV92_13715, EAV92_14200.
* Glycine <=> L-Serine. 5,10-Methylenetetrahydrofolate + Glycine + H2O <=> Tetrahydrofolate + L-Serine (R00945, EC 2.1.2.1). Catalysed by glycine hydroxymethyltransferase: EAV92_17660.
* Glycine <=> Ammonia. Glycine + Tetrahydrofolate + NAD+ <=> 5,10-Methylenetetrahydrofolate + Ammonia + CO2 + NADH + H+ (R01221, EC 1.4.1.27). Catalysed by glycine cleavage system P protein (glycine dehydrogenase) subunit 1: EAV92_24155; glycine cleavage system P protein (glycine dehydrogenase) subunit 2: EAV92_24160; dihydrolipoyl dehydrogenase: lpdA (EAV92_08305), lpdA (EAV92_09660).
* Demethylmenaquinol <=> Menaquinol. Demethylmenaquinol + S-Adenosyl-L-methionine <=> Menaquinol + S-Adenosyl-L-homocysteine (R09736, EC 2.1.1.163). Catalysed by demethylmenaquinone methyltransferase / 2-methoxy-6-polyprenyl-1,4-benzoquinol methylase: EAV92_09180.
* 4-Hydroxybenzoate + all-trans-Polyprenyl diphosphate <=> 4-Hydroxy-3-polyprenylbenzoate. all-trans-Polyprenyl diphosphate + 4-Hydroxybenzoate <=> 4-Hydroxy-3-polyprenylbenzoate + Diphosphate (R05000, EC 2.5.1.39). Catalysed by 4-hydroxybenzoate polyprenyltransferase: EAV92_09175.
* 4-Hydroxy-3-polyprenylbenzoate <=> 2-Polyprenylphenol. 2-Polyprenylphenol + CO2 <=> 4-Hydroxy-3-polyprenylbenzoate (R04985, EC 4.1.1.98). Catalysed by flavin prenyltransferase: EAV92_09170.
* 2-Methoxy-6-all-trans-polyprenyl-1,4-benzoquinol <=> 5-Methoxy-2-methyl-3-(all-trans-polyprenyl)benzene-1,4-diol. S-Adenosyl-L-methionine + 2-Methoxy-6-all-trans-polyprenyl-1,4-benzoquinol <=> S-Adenosyl-L-homocysteine + 5-Methoxy-2-methyl-3-(all-trans-polyprenyl)benzene-1,4-diol (R09737, EC 2.1.1.201). Catalysed by demethylmenaquinone methyltransferase / 2-methoxy-6-polyprenyl-1,4-benzoquinol methylase: EAV92_09180.
* D-Fructose 6-phosphate <=> D-Mannose 6-phosphate. D-Mannose 6-phosphate <=> D-Fructose 6-phosphate (R00772, EC 5.3.1.8). Catalysed by mannose-6-phosphate isomerase: EAV92_14305.
* D-Mannose 1-phosphate <=> GDP-mannose. GTP + D-Mannose 1-phosphate <=> Diphosphate + GDP-mannose (R00885, EC 2.7.7.13). Catalysed by mannose-1-phosphate guanylyltransferase: EAV92_00610; mannose-1-phosphate guanylyltransferase: EAV92_15335.
* Anthraniloyl-CoA <=> 2-Methylquinolin-4-ol. Anthraniloyl-CoA + 2 Malonyl-CoA <=> 2-Methylquinolin-4-ol + 3 CO2 + 3 CoA (R12049, EC 2.3.1.-). Catalysed by acyl carrier protein: EAV92_04825.
* Indoleglycerol phosphate <=> Indole. Indoleglycerol phosphate <=> Indole + D-Glyceraldehyde 3-phosphate (R02340, EC 4.2.1.20). Catalysed by tryptophan synthase alpha chain: EAV92_09105; tryptophan synthase beta chain: trpB.
* L-Methionine <=> S-Adenosyl-L-methionine. Orthophosphate + Diphosphate + S-Adenosyl-L-methionine <=> ATP + L-Methionine + H2O (R00177, EC 2.5.1.6). Catalysed by S-adenosylmethionine synthetase: EAV92_17235.
* O-Phospho-L-serine <=> N-[(2S)-2-Amino-2-carboxyethyl]-L-glutamate. O-Phospho-L-serine + L-Glutamate <=> N-[(2S)-2-Amino-2-carboxyethyl]-L-glutamate + Orthophosphate (R11705, EC 2.5.1.140). Catalysed by N-(2-amino-2-carboxyethyl)-L-glutamate synthase: sbnA (EAV92_22105).
* Fe-coproporphyrin III <=> Heme. Fe-coproporphyrin III + 2 Hydrogen peroxide <=> Heme + 2 CO2 + 4 H2O (R11522, EC 1.3.98.5). Catalysed by hydrogen peroxide-dependent heme synthase: EAV92_01500.
* L-Arogenate <=> L-Phenylalanine. L-Arogenate <=> L-Phenylalanine + H2O + CO2 (R00691, EC 4.2.1.51). Catalysed by prephenate dehydratase: pheA.
* 4,4'-Diaponeurosporenic acid <=> Glucosyl-4,4'-diaponeurosporenoate (R07655, EC 2.4.1.-). Catalysed by 4,4'-diaponeurosporenoate glycosyltransferase: EAV92_21925.
* trans,trans-Farnesyl diphosphate <=> di-trans,poly-cis-Undecaprenyl diphosphate. trans,trans-Farnesyl diphosphate + 8 Isopentenyl diphosphate <=> di-trans,poly-cis-Undecaprenyl diphosphate + 8 Diphosphate (R06447, EC 2.5.1.31). Catalysed by undecaprenyl diphosphate synthase: EAV92_05180.
* trans,trans-Farnesyl diphosphate <=> all-trans-Heptaprenyl diphosphate. trans,trans-Farnesyl diphosphate + 4 Isopentenyl diphosphate <=> all-trans-Heptaprenyl diphosphate + 4 Diphosphate (R09247, EC 2.5.1.30). Catalysed by heptaprenyl diphosphate synthase component 1: EAV92_09185; heptaprenyl diphosphate synthase component 2: EAV92_09160.
* Acyl-carrier protein + Malonyl-CoA <=> Malonyl-[acyl-carrier protein]. Malonyl-CoA + Acyl-carrier protein <=> CoA + Malonyl-[acyl-carrier protein] (R01626, EC 2.3.1.39). Catalysed by [acyl-carrier-protein] S-malonyltransferase: fabD (EAV92_04815).
* Acetyl-CoA <=> Malonyl-CoA. ATP + Acetyl-CoA + HCO3- <=> ADP + Orthophosphate + Malonyl-CoA (R00742, EC 6.4.1.2). Catalysed by acetyl-CoA carboxylase, biotin carboxylase subunit: accC (EAV92_09790); acetyl-CoA carboxylase carboxyl transferase subunit alpha: EAV92_02015; acetyl-CoA carboxylase carboxyl transferase subunit beta: EAV92_02010; acetyl-CoA carboxylase biotin carboxyl carrier protein: accB (EAV92_09795).
* Acetate <=> Acetyl-CoA. ATP + Acetate + CoA <=> AMP + Diphosphate + Acetyl-CoA (R00235, EC 6.2.1.1). Catalysed by acetyl-CoA synthetase: acsA (EAV92_04370).
* Propanoyl-CoA + Acetyl-CoA <=> 2-Methylacetoacetyl-CoA. Propanoyl-CoA + Acetyl-CoA <=> CoA + 2-Methylacetoacetyl-CoA (R00927, EC 2.3.1.16). Catalysed by acetyl-CoA acyltransferase: EAV92_15780, EAV92_22545.
* cis-beta-D-Glucosyl-2-hydroxycinnamate <=> cis-2-Hydroxycinnamate. cis-beta-D-Glucosyl-2-hydroxycinnamate + H2O <=> cis-2-Hydroxycinnamate + D-Glucose (R04998, EC 3.2.1.21). Catalysed by beta-glucosidase: EAV92_11050, EAV92_11080, EAV92_13095, EAV92_14670, EAV92_14680, bglX (EAV92_14710); beta-glucosidase: EAV92_02510, EAV92_02515, EAV92_14335, EAV92_21550.
* Malonyl-CoA <=> Dodecanoyl-[acyl-carrier protein]. Malonyl-CoA + Acetyl-CoA <=> Dodecanoyl-[acyl-carrier protein] (R11671). Catalysed by 3-oxoacyl-[acyl-carrier protein] reductase: EAV92_01430, fabG (EAV92_04820), EAV92_05345, EAV92_05825, EAV92_12710, EAV92_14985, EAV92_18340; enoyl-[acyl-carrier protein] reductase I: fabI (EAV92_23915); [acyl-carrier-protein] S-malonyltransferase: fabD.
